Cardiolipin Biosynthesis CL(18:2(9Z,12Z)/20:2(11Z,14Z)/20:4(5Z,8Z,11Z,14Z)/22:6(4Z,7Z,10Z,13Z,16Z,19Z)) (SMP0658008)

Organism: Rattus norvegicus
Category: Metabolite Pathway / Metabolic

Description
Cardiolipin (CL) is an important component of the inner mitochondrial membrane where it constitutes about 20% of the total lipid composition. It is essential for the optimal function of numerous enzymes that are involved in mitochondrial energy metabolism (Wikipedia). Cardiolipin biosynthesis occurs mainly in the mitochondria, but there also exists an alternative synthesis route for CDP-diacylglycerol that takes place in the endoplasmic reticulum. This second route may supplement this pathway. All membrane-localized enzymes are coloured dark green in the image. First, dihydroxyacetone phosphate (or glycerone phosphate) from glycolysis is used by the cytosolic enzyme glycerol-3-phosphate dehydrogenase [NAD(+)] to synthesize sn-glycerol 3-phosphate. Second, the mitochondrial outer membrane enzyme glycerol-3-phosphate acyltransferase esterifies an acyl-group to the sn-1 position of sn-glycerol 3-phosphate to form 1-acyl-sn-glycerol 3-phosphate (lysophosphatidic acid or LPA). Third, the enzyme 1-acyl-sn-glycerol-3-phosphate acyltransferase converts LPA into phosphatidic acid (PA or 1,2-diacyl-sn-glycerol 3-phosphate) by esterifying an acyl-group to the sn-2 position of the glycerol backbone. PA is then transferred to the inner mitochondrial membrane to continue cardiolipin synthesis. Fourth, magnesium-dependent phosphatidate cytidylyltransferase catalyzes the conversion of PA into CDP-diacylglycerol. Fifth, CDP-diacylglycerol--glycerol-3-phosphate 3-phosphatidyltransferase synthesizes phosphatidylglycerophosphate (PGP). Sixth, phosphatidylglycerophosphatase and protein-tyrosine phosphatase dephosphorylates PGP to form phosphatidylglycerol (PG). Last, cardiolipin synthase catalyzes the synthesis of cardiolipin by transferring a phosphatidyl group from a second CDP-diacylglycerol to PG. It requires a divalent metal cation cofactor.

References
PMID 15057822, PMID 22673903, PMID 15489334, PMID 15632090